De Novo Triacylglycerol Biosynthesis TG(a-21:0/20:0/a-15:0) (SMP0038140, PW039044)

Organism: Homo sapiens
Category: Metabolic

Summary:
A triglyceride (TG, triacylglycerol, TAG, or triacylglyceride) is an ester derived from glycerol and three fatty acids. Triglycerides are the main constituents of body fat in humans and other animals, as well as vegetable fat. They are also present in the blood to enable the bidirectional transference of adipose fat and blood glucose from the liver, and are a major component of human skin oils. (Wikipedia) De novo biosynthesis of triglycerides is also known as the phosphatidic acid pathway, and it is mainly associated with the liver and adipose tissue. All membrane-localized enzymes are coloured dark green in the image. First, dihydroxyacetone phosphate (or glycerone phosphate) from glycolysis is used by the cytosolic enzyme glycerol-3-phosphate dehydrogenase [NAD(+)] to synthesize sn-glycerol 3-phosphate. Second, the mitochondrial outer membrane enzyme glycerol-3-phosphate acyltransferase esterifies an acyl-group to the sn-1 position of sn-glycerol 3-phosphate to form 1-acyl-sn-glycerol 3-phosphate (lysophosphatidic acid or LPA). The next three steps are localized to the endoplasmic reticulum membrane. The enzyme 1-acyl-sn-glycerol-3-phosphate acyltransferase converts LPA into phosphatidic acid (1,2-diacyl-sn-glycerol 3-phosphate) by esterifying an acyl-group to the sn-2 position of the glycerol backbone. Next, magnesium-dependent phosphatidate phosphatase catalyzes the conversion of phosphatidic acid into diacylglycerol. Last, the enzyme diacylglycerol O-acyltransferase synthesizes triacylglycerol from diacylglycerol and a fatty acyl-CoA.

Proteins:
Glycerol-3-phosphate acyltransferase 1, mitochondrial (GPAM, Q9HCL2); Glycerol-3-phosphate dehydrogenase [NAD(+)], cytoplasmic (GPD1, P21695); 1-acyl-sn-glycerol-3-phosphate acyltransferase alpha (AGPAT1, Q99943); Diacylglycerol O-acyltransferase 1 (DGAT1, O75907); Phosphatidate phosphatase LPIN1 (LPIN1, Q14693)

Metabolites:
Anteisoheneicosanoyl-CoA; Anteisopentadecanoyl-CoA; Coenzyme A; DG(a-21:0/20:0/0:0); Dihydroxyacetone phosphate; Eicosanoyl-CoA; Glycerol 3-phosphate; Hydrogen Ion; LPA(a-21:0/0:0); NAD; NADH; PA(a-21:0/20:0); Phosphate; TG(a-21:0/20:0/a-15:0); Water

Reactions:
1. NADH + Dihydroxyacetone phosphate + Hydrogen Ion => NAD + Glycerol 3-phosphate; catalyst: Glycerol-3-phosphate dehydrogenase [NAD(+)], cytoplasmic (GPD1)
2. Anteisoheneicosanoyl-CoA + Glycerol 3-phosphate => Coenzyme A + LPA(a-21:0/0:0); catalyst: Glycerol-3-phosphate acyltransferase 1, mitochondrial (GPAM)
3. Eicosanoyl-CoA + LPA(a-21:0/0:0) => Coenzyme A + PA(a-21:0/20:0); catalyst: 1-acyl-sn-glycerol-3-phosphate acyltransferase alpha (AGPAT1)
4. Water + PA(a-21:0/20:0) => DG(a-21:0/20:0/0:0) + Phosphate; catalyst: Phosphatidate phosphatase LPIN1 (LPIN1)
5. Anteisopentadecanoyl-CoA + DG(a-21:0/20:0/0:0) => Coenzyme A + TG(a-21:0/20:0/a-15:0); catalyst: Diacylglycerol O-acyltransferase 1 (DGAT1)

Linked pathways:
Glycolysis via Dihydroxyacetone phosphate

References:
PMID 18238778, PMID 21873652, PMID 16214399, PMID 8944226, PMID 24549054, PMID 7772607, PMID 14702039, PMID 17974005